Streptomycin biosynthesis in an organism or community that the file does not name
Subsystem of 355277.4.JB197 (O2U/Lepto-Gluc-Metab), a genome-scale metabolic model of an organism or community that the file does not name. It holds 7 reactions and 15 genes.
The model file names no subsystems; reactions are grouped by the subsystem or pathway that their identifiers have in BiGG, VMH, KEGG or MetaCyc, so a group may be only a fragment of its pathway.
Identifiers like lbj:LBJ_1184 are KEGG genes, often of other species, which seem to stand in for this genome's matching genes.

- TTP + Glucose-1-phosphate <-> PPi + dTDPglucose in the cytosol. Dttp:Alpha-D-Glucose-1-Phosphate Thymidylyltransferase (EC 2.7.7.24), encoded by lbj:LBJ_1184 or lbj:LBJ_0369.
- dTDPglucose -> H2O + dTDP-4-oxo-6-deoxy-D-glucose in the cytosol. Dtdp-Glucose 4,6-Dehydratase (EC 4.2.1.46), encoded by lil:LA_1606 or aii:E4K63_02220 or lbj:LBJ_1183.
- dTDP-4-oxo-6-deoxy-D-glucose <-> dTDP-4-oxo-L-rhamnose in the cytosol. dTDP-4-dehydro-6-deoxy-D-glucose 3,5-epimerase (EC 5.1.3.13), encoded by lbj:LBJ_1181.
- dTDP-4-oxo-L-rhamnose + NADPH + H+ <-> dTDP-rhamnose + NADP in the cytosol. Dtdp-4-Dehydrorhamnose Reductase (EC 1.1.1.133), encoded by lbj:LBJ_1163 or lbj:LBJ_1182.
- Inositol 3-phosphate + H2O -> Phosphate + L-Inositol in the cytosol. Myo-Inositol-1(Or 4)-Monophosphatase (EC 3.1.3.25), encoded by lbj:LBJ_1146 or lbj:LBJ_2986 or lbj:LBJ_1308 or top:TOPB45_0628 or lbj:LBJ_0165.
- NAD + L-Inositol <-> 2-Inosose + NADH + H+ in the cytosol. myo-Inositol:NAD+ 2-oxidoreductase (EC 1.1.1.18), encoded by lgn:ABM34_10260.
- D-Glucose + ATP <-> ADP + H+ + D-glucose-6-phosphate in the cytosol. Hexokinase (EC 2.7.1.1, 2.7.1.2), encoded by lbj:LBJ_2173.

Genes: lil:LA_1606, aii:E4K63_02220, lbj:LBJ_1183, lbj:LBJ_1184, lbj:LBJ_0369, lbj:LBJ_1163, lbj:LBJ_1182, lbj:LBJ_1181, lbj:LBJ_1146, lbj:LBJ_2986, lbj:LBJ_1308, top:TOPB45_0628, lbj:LBJ_0165, lbj:LBJ_2173, lgn:ABM34_10260